One subsystem of AGORA2 Staphylococcus epidermidis VCU144, a genome-scale metabolic model of Staphylococcus epidermidis VCU144, version 2.01: 4 reactions and 7 genes.

- H+ + Oxaloacetate → CO2 + Pyruvate in the cytosol. Oxaloacetate Decarboxylase (EC 1.1.1.38, 1.1.1.40, 4.1.1.-, 4.1.1.3), encoded by SEVCU144_RS00255 or WP_002468727.1.
- ATP + D-glycerate → 3-Phospho-D-glycerate + ADP + H+ in the cytosol. ATP:(R)-Glycerate 3-Phosphotransferase Ec:2.7.1.31, encoded by WP_002468694.1 or SEVCU144_RS00560 or WP_002468205.1 or SEVCU144_RS05345.
- Isocitrate + NADP+ ⇌ oxalatosuccinate(3-) + H+ + NADPH in the cytosol. Isocitrate:NADP+ Oxidoreductase (Decarboxylating) Ec:1.1.1.42, encoded by SEVCU144_RS02070.
- oxalatosuccinate(3-) + H+ → 2-Oxoglutarate + CO2 in the cytosol. Oxalosuccinate:NADP+ Oxidoreductase (Decarboxylating) Ec:1.1.1.42, encoded by SEVCU144_RS02070.

Genes: SEVCU144_RS00255, WP_002468727.1, SEVCU144_RS02070, WP_002468694.1, SEVCU144_RS00560, WP_002468205.1, SEVCU144_RS05345

Subsystem: Unassigned